Cardiolipin Biosynthesis CL(10:0/14:0/23:1(9Z)/25:1(9Z)) (SMP0003465, PW004263)

Organism: Saccharomyces cerevisiae
Category: Metabolic

Description:
The biosynthesis of cardiolipin (CL) begins in the endoplasmic reticulum. Glycerone phosphate interacts with an NADPH resulting in the release of NADP and glycerol 3-phosphate. Glycerol 3-phosphate reacts with glycerol-3-phosphate O-acyltransferase resulting in the release of 1-acyl-sn-glycerol 3-phosphate (lysophosphatidic acid or LysoPA). The resulting compound reacts with an acyl-CoA via lysophosphatidate acyltransferase, resulting in the release of a phosphatidic acid (PA or 1,2-diacyl-sn-glycerol 3-phosphate). Phosphatidic acid is transported to the mitochondrial outer membrane. Once in, it gets transported into the mitochondrial inner membrane. The phosphatidic acid reacts with cytidine triphosphate through a phosphatidate cytidyltransferase resulting in the release of a CDP-diacylglycerol (CDP-DG). The resulting compound reacts with a glycerol 3-phosphate through a CDP-diacylglycerol-glycerol-3-phosphate 3-phosphatidyltransferase resulting in the release of cytidine monophosphate and phosphatidylglycerophosphate (PGP). PGP reacts with phosphatidylglycerophosphatase GEP4 resulting in the release of phosphatidylglycerol (PG). PG reacts with a CDP-DG through a cardiolipin synthase resulting in the release of CL and cytidine monophosphate. Cardiolipin remodelling begins with the removal of an acyl chain to form 1-monolysocardiolipin (1-MLCL) via the lipase Cld1p. This is followed by the enzyme Taz1p transferring an acyl chain from a phospholipid (e.g. phosphatidylcholine) to reform cardiolipin.

Steps:
1. Hydrogen Ion + Glycerone phosphate + NADPH => NADP + Glycerol 3-phosphate
2. (2E)-Hexadecenoyl-CoA + Glycerol 3-phosphate => Coenzyme A + 1-palmitoylglycerol 3-phosphate; enzyme: Glycerol-3-phosphate O-acyltransferase (GPT2, SCT1)
3. Palmityl-CoA + 1-palmitoylglycerol 3-phosphate => Coenzyme A + PA(10:0/14:0); enzyme: oleoyl-CoA: lysophosphatidate acyltransferase (LOA1, ALE1, TGL4, SLC1, TGL5)
4. Transport: PA(10:0/14:0) [Mitochondrial Outer Membrane] => PA(10:0/14:0) [Inner Membrane]; transporter: Ups1/Mdm35p heterodimer (UPS1, MDM35)
5. Transport: PA(10:0/14:0) [Endoplasmic Reticulum] => PA(10:0/14:0) [Mitochondrial Outer Membrane]; transporter: ERMES COMPLEX (MMM1, MDM12, MDM10, MDM34)
6. PA(10:0/14:0) + Cytidine triphosphate + Hydrogen Ion => CDP-DG(10:0/14:0) + Pyrophosphate; enzyme: Phosphatidate cytidylyltransferase (CDS1, TAM41); EC 2.7.7.41
7. CDP-DG(10:0/14:0) + Glycerol 3-phosphate => Cytidine monophosphate + PGP(16:0/16:0) + Hydrogen Ion; enzyme: CDP-diacylglycerol--glycerol-3-phosphate 3-phosphatidyltransferase (PGS1); EC 2.7.8.5
8. Water + PGP(16:0/16:0) => PG(16:0/16:0) + Phosphate; enzyme: Phosphatidylglycerophosphatase GEP4, mitochondrial (GEP4); EC 3.1.3.27
9. PG(16:0/16:0) + CDP-DG(23:1(9Z)/25:1(9Z)) => Cytidine monophosphate + Hydrogen Ion + CL(10:0/14:0/23:1(9Z)/25:1(9Z)); enzyme: Cardiolipin synthase (CMP-forming) (CRD1); EC 2.7.8.41
10. CL(10:0/14:0/23:1(9Z)/25:1(9Z)) => CL(10:0/14:0/23:1(9Z)/25:1(9Z)) (the change is not specified)
11. CL(10:0/14:0/23:1(9Z)/25:1(9Z)) => 1-MLCL(0:0/16:0/16:0/16:0); enzyme: lipase Cldp1 (CENPK1137D_3078)
12. 1-MLCL(0:0/16:0/16:0/16:0) => 2-MLCL(16:0/16:0/16:0/0:0)
13. 2-MLCL(16:0/16:0/16:0/0:0) => 2-MLCL(16:0/16:0/16:0/0:0) (the change is not specified)
14. 2-MLCL(16:0/16:0/16:0/0:0) => CL(10:0/14:0/23:1(9Z)/25:1(9Z)); enzyme: transacylase Taz1p (CENPK1137D_1833)

Proteins:
Glycerol-3-phosphate O-acyltransferase 2 (GPT2, P36148); Glycerol-3-phosphate O-acyltransferase 1 (SCT1, P32784); acyl-CoA:lyso-phospholipid acyltransferase (ALE1, Q08548); Probable 1-acyl-sn-glycerol-3-phosphate acyltransferase (SLC1, P33333); Lipase 4 (TGL4, P36165); Lysophosphatidic acid:oleoyl-CoA acyltransferase 1 (LOA1, Q06508); Lipase 5 (TGL5, Q12043); CDP-diacylglycerol--glycerol-3-phosphate 3-phosphatidyltransferase (PGS1, P25578); Phosphatidate cytidylyltransferase, mitochondrial (TAM41, P53230); Phosphatidylglycerophosphatase GEP4, mitochondrial (GEP4, P38812); Protein UPS1, mitochondrial (UPS1, Q05776); Mitochondrial distribution and morphology protein 34 (MDM34, P53083); Phosphatidate cytidylyltransferase (CDS1, P38221); Mitochondrial distribution and morphology protein 35 (MDM35, O60200); Maintenance of mitochondrial morphology protein 1 (MMM1, P41800); Mitochondrial distribution and morphology protein 10 (MDM10, P18409); Mitochondrial distribution and morphology protein 12 (MDM12, Q92328); Cardiolipin synthase (CMP-forming) (CRD1, Q07560); lipase Cldp1 (CENPK1137D_3078, N1P9W4); transacylase Taz1p (CENPK1137D_1833, N1NWI7)

Metabolites:
(2E)-Hexadecenoyl-CoA; 1-MLCL(0:0/16:0/16:0/16:0); 1-palmitoylglycerol 3-phosphate; 2-MLCL(16:0/16:0/16:0/0:0); CDP-DG(10:0/14:0); CDP-DG(23:1(9Z)/25:1(9Z)); CL(10:0/14:0/23:1(9Z)/25:1(9Z)); Coenzyme A; Cytidine monophosphate; Cytidine triphosphate; Glycerol 3-phosphate; Glycerone phosphate; Hydrogen Ion; NADP; NADPH; PA(10:0/14:0); PG(16:0/16:0); PGP(16:0/16:0); Palmityl-CoA; Phosphate; Pyrophosphate; Water